One subsystem of Generated by homology with MetaCyc database (JunGeng/Microbiota-D3), a genome-scale metabolic model of Ligilactobacillus salivarius UCC118: 3 reactions and 3 genes.

1. ribulose-phosphate 3-epimerase;ribulose phosphate 3-epimerase;pentose-5-phosphate 3-epimerase, EC 5.1.3.1
   D-ribulose 5-phosphate ⇌ D-xylulose 5-phosphate  (system)
   Genes: YP_536695.1 or YP_536835.1

2. transketolase;D-fructose 6-phosphate:D-glyceraldehyde-3-phosphate glycolaldehydetransferase, EC 2.2.1.1
   D-erythrose 4-phosphate + D-xylulose 5-phosphate ⇌ beta-D-fructofuranose 6-phosphate + D-glyceraldehyde 3-phosphate  (system)
   Genes: YP_536833.1

3. transketolase;sedoheptulose-7-phosphate:D-glyceraldehyde-3-phosphate glycoaldehyde transferase, EC 2.2.1.1
   Sedoheptulose7-phosphate + D-glyceraldehyde 3-phosphate ⇌ ribose-5-phosphate + D-xylulose 5-phosphate  (system)
   Genes: YP_536833.1

Genes: YP_536833.1, YP_536695.1, YP_536835.1

Subsystem: pentose phosphate pathway (partial)